# Nitrogen cycle - Micavibrio aeruginosavorus EPB
KEGG pathway man01310
Organism: Micavibrio aeruginosavorus EPB (Prokaryotes > Bacteria > Bdellovibrionota > Micavibrio)
Derived from the reference map by orthology, which does not show that the pathway is active here.
Only part of this genome's gene assignments is listed here.
Class: Pathway map

This map is essentially the same as map00910 Nitrogen metabolism, but an emphasis here is how chemical compounds are transformed as a biogeochemical cycle and how different microorganisms are involved in specific transformation processes represented by KEGG module M numbers. They include: nitrogen fixation of converting atmospheric nitrogen to ammonia by diazotrophs, such as Rhizobium and Klebsiella, nitrification or oxidation of ammonia to nitrite and nitrate by denitrifying bacteria, such as Nitrosospira, denitrification or reduction of nitrate ultimately to molecular nitrogen by denitrifying bacteria, such as Pseudomonas, dissimilatory nitrate reduction from nitrate to ammonia by many bacteria including Enterobacteria, and annamox or anaerobic ammonium oxidation for conversion of nitrite and ammonium ion directly to molecular nitrogen by certain Planctomycetota. In the nitrogen cycle, eukaryotes are involved only in the energy-consuming assimilatory nitrate reduction. More details of organism groups responsible for each transformation step can be viewed from Taxonomy mapping.

## Dissimilatory nitrate reduction, nitrate => ammonia (module M00530, partly present)
1) Nitrate => Nitrite. Nitrite + Acceptor + H2O <=> Nitrate + Reduced acceptor (R00798, EC 1.7.99.-). Catalysed by nitrate reductase / nitrite oxidoreductase, alpha subunit: A11S_829; nitrate reductase / nitrite oxidoreductase, beta subunit: A11S_830; nitrate reductase gamma subunit: A11S_832. Alternatively: Nitrate + Hydroquinone <=> Nitrite + Quinone + H2O (R09497, EC 1.7.5.1). Catalysed by nitrate reductase / nitrite oxidoreductase, alpha subunit: A11S_829; nitrate reductase / nitrite oxidoreductase, beta subunit: A11S_830; nitrate reductase gamma subunit: A11S_832.
2) Nitrite => Ammonia. Reaction R00787 or R05712.
